L_lactis_3A (DriesClose/Validation-PaRMMoSaHN): adenine and adenosine salvage I
Organism: an organism or community that the file does not name
15 reactions and 6 genes.

reaction | equation | compartment | EC | gene rule | PMID
rxn01138_c0: Adenosine:phosphate alpha-D-ribosyltransferase | Phosphate + Adenosine <-> Adenine + Ribose 1-phosphate | cytosol | 2.4.2.1 | EABAIN_05330 | -
rxn00139_c0: AMP:diphosphate phospho-D-ribosyltransferase | PRPP + Adenine -> PPi + H+ + AMP | cytosol | 2.4.2.7 | EABAIN_00100 or EABAIN_03250 or EABAIN_07840 | -
rxn01859_c0: Deoxyadenosine:orthophosphate ribosyltransferase | Phosphate + Deoxyadenosine <-> Adenine + deoxyribose-1-phosphate | cytosol | 2.4.2.1 | EABAIN_05330 | -
rxn01446_c0: Deoxyguanosine:orthophosphate ribosyltransferase | Phosphate + Deoxyguanosine <-> Guanine + deoxyribose-1-phosphate | cytosol | 2.4.2.2, 2.4.2.4 | EABAIN_05330 or EABAIN_07435 | -
rxn00915_c0: GMP:diphosphate 5-phospho-alpha-D-ribosyltransferase | PRPP + Guanine -> PPi + H+ + GMP | cytosol | 2.4.2.7 | EABAIN_00100 or EABAIN_03250 or EABAIN_06105 or EABAIN_07840 | -
rxn01548_c0: guanosine:phosphate alpha-D-ribosyltransferase | Phosphate + Guanosine <-> Ribose 1-phosphate + Guanine | cytosol | 2.4.2.1 | EABAIN_05330 | -
rxn01358_c0: inosine:phosphate alpha-D-ribosyltransferase | Phosphate + Inosine <-> Ribose 1-phosphate + HYXN | cytosol | 2.4.2.1 | EABAIN_05330 | -
rxn01985_c0: Deoxyinosine:orthophosphate ribosyltransferase | Phosphate + Deoxyinosine <-> HYXN + deoxyribose-1-phosphate | cytosol | 2.4.2.2, 2.4.2.4 | EABAIN_05330 or EABAIN_07435 | -
rxn01799_c0: deoxyuridine:orthophosphate 2-deoxy-D-ribosyltransferase | Phosphate + Deoxyuridine <-> Uracil + deoxyribose-1-phosphate | cytosol | 2.4.2.2, 2.4.2.4 | EABAIN_05330 or EABAIN_07435 | -
rxn01684_c0: purine-nucleoside:phosphate ribosyltransferase | Phosphate + Nebularine <-> Ribose 1-phosphate + Purine | cytosol | 2.4.2.1 | EABAIN_05330 | -
rxn01646_c0: N-Ribosylnicotinamide:orthophosphate ribosyltransferase | Phosphate + N-Ribosylnicotinamide -> H+ + Ribose 1-phosphate + Nicotinamide | cytosol | 2.4.2.1 | EABAIN_05330 | -
rxn01647_c0: Nicotinate D-ribonucleoside:orthophosphate ribosyltransferase | Phosphate + Nicotinate D-ribonucleoside -> H+ + Ribose 1-phosphate + Niacin | cytosol | 2.4.2.1 | EABAIN_05330 | -
rxn01649_c0: Xanthosine:orthophosphate ribosyltransferase | Phosphate + Xanthosine -> Ribose 1-phosphate + XAN | cytosol | 2.4.2.1 | EABAIN_05330 | -
rxn03039_c0: 1-(5'-Phosphoribosyl)-5-amino-4-imidazolecarboxamide:pyrophosphate phosphoribosyltransferase | PRPP + 5-Amino-4-imidazolecarboxyamide -> PPi + H+ + AICAR | cytosol | 2.4.2.7 | EABAIN_03250 | -
rxn12778_c0: adenine phosphoribosyltransferase | PPi + H+ + AICAR <-> PRPP + C04051 | cytosol | 2.4.2.7 | EABAIN_03250 | -